One subsystem of Sphingomonas_sp_MAG_01_testmultiplegenomes (TheMEMOLab/SalmonMicrobialGenomeAtlas_SMGA), a genome-scale metabolic model of an organism or community that the file does not name: 10 reactions and 22 genes.
The model file names no subsystems; reactions are grouped by the subsystem or pathway that their identifiers have in BiGG, VMH, KEGG or MetaCyc, so a group may be only a fragment of its pathway.

1. cellobiose glucohydrolase, EC 3.2.1.21, 3.2.1.74
   H2O + Cellobiose -> 2 D-Glucose  (cytosol)
   Genes: Sphingomonas_sp._MAG_01__testmultiplegenomes.RAST.CDS.828 or Sphingomonas_sp._MAG_01__testmultiplegenomes.RAST.CDS.2288 or Sphingomonas_sp._MAG_01__testmultiplegenomes.RAST.CDS.2287 or Sphingomonas_sp._MAG_01__testmultiplegenomes.RAST.CDS.1784 or Sphingomonas_sp._MAG_01__testmultiplegenomes.RAST.CDS.2504 or Sphingomonas_sp._MAG_01__testmultiplegenomes.RAST.CDS.2679 or Sphingomonas_sp._MAG_01__testmultiplegenomes.RAST.CDS.2614 or Sphingomonas_sp._MAG_01__testmultiplegenomes.RAST.CDS.3308 or Sphingomonas_sp._MAG_01__testmultiplegenomes.RAST.CDS.2584 or Sphingomonas_sp._MAG_01__testmultiplegenomes.RAST.CDS.1368

2. alpha alpha trehalose glucohydrolase, EC 3.2.1.28
   H2O + Trehalose <-> 2 D-Glucose  (cytosol)
   Genes: Sphingomonas_sp._MAG_01__testmultiplegenomes.RAST.CDS.1290

3. Maltose phosphate 1 beta D glucosyltransferase, EC 2.4.1.8
   Phosphate + Maltose <-> D-Glucose + Beta D Glucose 1 phosphate  (cytosol)
   Genes: Sphingomonas_sp._MAG_01__testmultiplegenomes.RAST.CDS.3900

4. Maltodextrin glucosidase maltotriose, EC 2.4.1.8, 3.2.1.20
   H2O + Maltotriose <-> D-Glucose + Maltose  (cytosol)
   Genes: Sphingomonas_sp._MAG_01__testmultiplegenomes.RAST.CDS.2869 or Sphingomonas_sp._MAG_01__testmultiplegenomes.RAST.CDS.485 or Sphingomonas_sp._MAG_01__testmultiplegenomes.RAST.CDS.2870 or Sphingomonas_sp._MAG_01__testmultiplegenomes.RAST.CDS.366

5. Amylomaltase maltotriose, EC 2.4.1.25, 2.4.1.8, 3.2.1.20
   Maltose + Maltotriose <-> D-Glucose + Maltotetraose  (cytosol)
   Genes: Sphingomonas_sp._MAG_01__testmultiplegenomes.RAST.CDS.3523

6. Amylomaltase maltotetraose, EC 2.4.1.25, 2.4.1.8, 3.2.1.20
   Maltose + Maltotetraose <-> D-Glucose + Maltopentaose  (cytosol)
   Genes: Sphingomonas_sp._MAG_01__testmultiplegenomes.RAST.CDS.3523

7. Amylomaltase maltopentaose, EC 2.4.1.25, 2.4.1.8, 3.2.1.20
   Maltose + Maltopentaose <-> D-Glucose + Maltohexaose  (cytosol)
   Genes: Sphingomonas_sp._MAG_01__testmultiplegenomes.RAST.CDS.3523

8. maltose glucohydrolase, EC 3.2.1.20
   H2O + Maltose -> 2 D-Glucose  (cytosol)
   Genes: (Sphingomonas_sp._MAG_01__testmultiplegenomes.RAST.CDS.2870 or Sphingomonas_sp._MAG_01__testmultiplegenomes.RAST.CDS.2869 or Sphingomonas_sp._MAG_01__testmultiplegenomes.RAST.CDS.485 or Sphingomonas_sp._MAG_01__testmultiplegenomes.RAST.CDS.366) or (Sphingomonas_sp._MAG_01__testmultiplegenomes.RAST.CDS.2868 or Sphingomonas_sp._MAG_01__testmultiplegenomes.RAST.CDS.2177)

9. ATP alpha D glucose 1 phosphate adenylyltransferase, EC 2.7.7.27
   ATP + D-Glucose 1-phosphate -> Diphosphate + ADPglucose  (cytosol)
   Genes: Sphingomonas_sp._MAG_01__testmultiplegenomes.RAST.CDS.2178 or Sphingomonas_sp._MAG_01__testmultiplegenomes.RAST.CDS.3902

10. Trehalose 6 phosphate phosphohydrolase, EC 3.1.3.12
   H2O + Alpha,alpha'-Trehalose 6-phosphate -> Phosphate + Trehalose  (cytosol)
   Genes: Sphingomonas_sp._MAG_01__testmultiplegenomes.RAST.CDS.3010

Subsystem: Starch and sucrose metabolism